Citrate cycle (TCA cycle) in Saccharomyces cerevisiae
Subsystem of Saccharomyces_cerevisiae (Yeast-Species-GEMs, yeastGEM), a genome-scale metabolic model of Saccharomyces cerevisiae. It holds 32 reactions and 34 genes.

1. citrate to cis-aconitate(3-), cytoplasmic (r_0303), EC 4.2.1.3
   citrate ⇌ cis-aconitate + H2O  (cytoplasm)
   Genes: ACO1 [YLR304C]

2. cis-aconitate(3-) to isocitrate (r_2305), EC 4.2.1.3
   cis-aconitate + H2O ⇌ isocitrate  (cytoplasm)
   Genes: ACO1 [YLR304C]

3. isocitrate dehydrogenase (NADP) (r_0659), EC 1.1.1.42
   isocitrate + NADP(+) ⇌ 2-oxoglutarate + CO2 + NADPH  (cytoplasm)
   Genes: IDP2 [YLR174W]

4. fumarase, cytoplasmic (r_0452), EC 4.2.1.2
   fumarate + H2O ⇌ (S)-malate  (cytoplasm)
   Genes: FUM1 [YPL262W]

5. malate dehydrogenase, cytoplasmic (r_0714), EC 1.1.1.37
   (S)-malate + NAD ⇌ H+ + NADH + oxaloacetate  (cytoplasm)
   Genes: MDH2 [YOL126C]

6. phosphoenolpyruvate carboxykinase (r_0884), EC 4.1.1.49
   ATP + oxaloacetate → ADP + CO2 + phosphoenolpyruvate  (cytoplasm)
   Genes: PCK1 [YKR097W]

7. glycine cleavage system (r_0501), EC 1.4.4.2, 1.8.1.4, 2.1.2.10
   L-glycine + NAD + THF → 5,10-methylenetetrahydrofolate + ammonium + CO2 + NADH  (mitochondrion)
   Genes: GCV3 [YAL044C] and GCV1 [YDR019C] and LPD1 [YFL018C] and GCV2 [YMR189W]

8. isocitrate dehydrogenase (NADP+), peroxisomal (r_0661), EC 1.1.1.42
   isocitrate + NADP(+) → 2-oxoglutarate + CO2 + NADPH  (peroxisome)
   Genes: IDP3 [YNL009W]

9. itaconate-CoA ligase (ADP-forming) (r_0668), EC 6.2.1.5
   ATP + CoA + itaconate ⇌ ADP + itaconyl-CoA + phosphate  (mitochondrion)
   Genes: LSC2 [YGR244C] and LSC1 [YOR142W]

10. malate dehydrogenase, peroxisomal (r_0715), EC 1.1.1.37
   (S)-malate + NAD ⇌ H+ + NADH + oxaloacetate  (peroxisome)
   Genes: MDH3 [YDL078C]

11. citrate synthase, peroxisomal (r_0301), EC 2.3.3.16
   acetyl-CoA + H2O + oxaloacetate → citrate + CoA + H+  (peroxisome)
   Genes: CIT2 [YCR005C]

12. pyruvate carboxylase (r_0958), EC 6.4.1.1
   ATP + bicarbonate + pyruvate → ADP + H+ + oxaloacetate + phosphate  (cytoplasm)
   Genes: PYC2 [YBR218C] or PYC1 [YGL062W]

13. pyruvate dehydrogenase (r_0961), EC 1.2.4.1, 1.8.1.4, 2.3.1.12
   CoA + NAD + pyruvate → acetyl-CoA + CO2 + NADH  (mitochondrion)
   Genes: PDB1 [YBR221C] and PDA1 [YER178W] and LPD1 [YFL018C] and PDX1 [YGR193C] and LAT1 [YNL071W]

14. citrate synthase (r_0300), EC 2.3.3.1
   acetyl-CoA + H2O + oxaloacetate → citrate + CoA + H+  (mitochondrion)
   Genes: CIT1 [YNR001C] or CIT3 [YPR001W]

15. citrate to cis-aconitate(3-) (r_0302), EC 4.2.1.3
   citrate ⇌ cis-aconitate + H2O  (mitochondrion)
   Genes: ACO1 [YLR304C]

16. cis-aconitate(3-) to isocitrate (r_0280), EC 4.2.1.3
   cis-aconitate + H2O ⇌ isocitrate  (mitochondrion)
   Genes: ACO1 [YLR304C]

17. isocitrate dehydrogenase (NAD+) (r_0658), EC 1.1.1.41
   isocitrate + NAD → 2-oxoglutarate + CO2 + NADH  (mitochondrion)
   Genes: IDH1 [YNL037C] and IDH2 [YOR136W]

18. oxoglutarate dehydrogenase (lipoamide) (r_0832), EC 1.2.4.2, 1.8.1.4, 2.3.1.61
   2-oxoglutarate + H+ + lipoamide → CO2 + S(8)-succinyldihydrolipoamide  (mitochondrion)
   Genes: KGD2 [YDR148C] and LPD1 [YFL018C] and KGD1 [YIL125W]

19. oxoglutarate dehydrogenase (dihydrolipoamide S-succinyltransferase) (r_0831), EC 1.2.4.2, 1.8.1.4, 2.3.1.61
   CoA + S(8)-succinyldihydrolipoamide → dihydrolipoamide + succinyl-CoA  (mitochondrion)
   Genes: KGD2 [YDR148C] and LPD1 [YFL018C] and KGD1 [YIL125W]

20. glycine-cleavage complex (lipoamide) (r_0505), EC 1.2.4.2, 1.4.4.2, 1.8.1.4, 2.1.2.10, 2.3.1.61
   dihydrolipoamide + NAD → H+ + lipoamide + NADH  (mitochondrion)
   Genes: (GCV3 [YAL044C] and GCV1 [YDR019C] and LPD1 [YFL018C] and GCV2 [YMR189W]) or (KGD2 [YDR148C] and LPD1 [YFL018C] and KGD1 [YIL125W])

21. glycine-cleavage complex (lipoamide) (r_0504), EC 1.4.4.2, 1.8.1.4, 2.1.2.10
   H+ + L-glycine + lipoamide → CO2 + S(8)-aminomethyldihydrolipoamide  (mitochondrion)
   Genes: GCV3 [YAL044C] and GCV1 [YDR019C] and LPD1 [YFL018C] and GCV2 [YMR189W]

22. glycine-cleavage system (lipoamide) (r_0509), EC 1.4.4.2, 1.8.1.4, 2.1.2.10
   S(8)-aminomethyldihydrolipoamide + THF → 5,10-methylenetetrahydrofolate + ammonium + dihydrolipoamide  (mitochondrion)
   Genes: GCV3 [YAL044C] and GCV1 [YDR019C] and LPD1 [YFL018C] and GCV2 [YMR189W]

23. succinate-CoA ligase (ADP-forming) (r_1022), EC 6.2.1.5
   ADP + phosphate + succinyl-CoA → ATP + CoA + succinate  (mitochondrion)
   Genes: LSC2 [YGR244C] and LSC1 [YOR142W]

24. succinate dehydrogenase (ubiquinone-6) (r_1021), EC 1.3.5.1
   succinate + ubiquinone-6 ⇌ fumarate + ubiquinol-6  (mitochondrion)
   Genes: (SDH4 [YDR178W] and SDH9 [YJL045W] and SDH3 [YKL141W] and SDH2 [YLL041C]) or (SDH4 [YDR178W] and SDH3 [YKL141W] and SDH1 [YKL148C] and SDH2 [YLL041C]) or (SHH4 [YLR164W] and SDH9 [YJL045W] and SDH3 [YKL141W] and SDH2 [YLL041C])

25. fumarase (r_0451), EC 4.2.1.2
   fumarate + H2O ⇌ (S)-malate  (mitochondrion)
   Genes: FUM1 [YPL262W]

26. malate dehydrogenase (r_0713), EC 1.1.1.37
   (S)-malate + NAD ⇌ H+ + NADH + oxaloacetate  (mitochondrion)
   Genes: MDH1 [YKL085W]

27. 2-methylcitrate synthase (r_0028), EC 2.3.3.1
   H2O + oxaloacetate + propionyl-CoA → 2-methylcitrate + CoA + H+  (mitochondrion)
   Genes: CIT3 [YPR001W]

28. isocitrate dehydrogenase (r_2131), EC 1.1.1.42
   isocitrate + NADP(+) → 2-oxoglutarate + CO2 + NADPH  (mitochondrion)
   Genes: IDP1 [YDL066W]

29. tetrahydrofolate aminomethyltransferase (r_1030), EC 1.4.4.2, 1.8.1.4, 2.1.2.10
   5,10-methenyl-THF + H2O → 5-formyltetrahydrofolic acid + H+  (mitochondrion)
   Genes: GCV3 [YAL044C] and GCV1 [YDR019C] and LPD1 [YFL018C] and GCV2 [YMR189W]

30. glycine-cleavage complex (lipoylprotein) (r_0506), EC 1.4.4.2, 1.8.1.4, 2.1.2.10
   H+ + L-glycine + lipoylprotein → CO2 + S(8)-aminomethyldihydrolipoylprotein  (mitochondrion)
   Genes: GCV3 [YAL044C] and GCV1 [YDR019C] and LPD1 [YFL018C] and GCV2 [YMR189W]

31. glycine-cleavage complex (lipoylprotein) (r_0507), EC 1.4.4.2, 1.8.1.4, 2.1.2.10
   S(8)-aminomethyldihydrolipoylprotein + THF → 5,10-methylenetetrahydrofolate + ammonium + dihydrolipoylprotein  (mitochondrion)
   Genes: GCV3 [YAL044C] and GCV1 [YDR019C] and LPD1 [YFL018C] and GCV2 [YMR189W]

32. glycine-cleavage complex (lipoylprotein) (r_0508), EC 1.4.4.2, 1.8.1.4, 2.1.2.10
   dihydrolipoylprotein + NAD → H+ + lipoylprotein + NADH  (mitochondrion)
   Genes: GCV3 [YAL044C] and GCV1 [YDR019C] and LPD1 [YFL018C] and GCV2 [YMR189W]